AGORA2 Escherichia coli 178900: Transport, periplasmatic (part 2 of 6)
Organism: Escherichia coli 178900
1159 reactions.

reaction | equation | compartment | EC | gene rule | PMID
2-oxoglutarate reversible transport via symport, periplasmatic | 2-Oxoglutarate [periplasm] + H+ [periplasm] <-> 2-Oxoglutarate [cytosol] + H+ [cytosol] | several | - | - | -
L-alanyl-L-aspartate diffusion extracellular to periplasm | L-alanyl-L-aspartate [extracellular space] <-> L-alanyl-L-aspartate [periplasm] | several | - | - | -
L-alanyl-L-aspartate transport via ABC system, periplasmatic | L-alanyl-L-aspartate [periplasm] + ATP [cytosol] + H2O [cytosol] -> ADP [cytosol] + L-alanyl-L-aspartate [cytosol] + H+ [cytosol] + phosphate [cytosol] | several | - | - | -
L-alanyl-L-glutamine diffusion extracellular to periplasm | L-alanyl-L-glutamine [extracellular space] <-> L-alanyl-L-glutamine [periplasm] | several | - | - | -
L-alanyl-L-glutamine transport via ABC system, periplasmatic | L-alanyl-L-glutamine [periplasm] + ATP [cytosol] + H2O [cytosol] -> ADP [cytosol] + L-alanyl-L-glutamine [cytosol] + H+ [cytosol] + phosphate [cytosol] | several | - | - | -
L-alanyl-L-glutamate diffusion extracellular to periplasm | L-alanyl-L-glutamate [extracellular space] <-> L-alanyl-L-glutamate [periplasm] | several | - | - | -
L-alanyl-L-glutamate transport via ABC system, periplasmatic | L-alanyl-L-glutamate [periplasm] + ATP [cytosol] + H2O [cytosol] -> ADP [cytosol] + L-alanyl-L-glutamate [cytosol] + H+ [cytosol] + phosphate [cytosol] | several | - | - | -
L-alanylglycine diffusion extracellular to periplasm | L-alanylglycine [extracellular space] <-> L-alanylglycine [periplasm] | several | - | - | -
L-alanylglycine transport via ABC system, periplasmatic | L-alanylglycine [periplasm] + ATP [cytosol] + H2O [cytosol] -> ADP [cytosol] + L-alanylglycine [cytosol] + H+ [cytosol] + phosphate [cytosol] | several | - | - | -
L-alanyl-L-histidine diffusion extracellular to periplasm | L-alanyl-L-histidine [extracellular space] <-> L-alanyl-L-histidine [periplasm] | several | - | - | -
L-alanyl-L-histidine transport via ABC system, periplasmatic | L-alanyl-L-histidine [periplasm] + ATP [cytosol] + H2O [cytosol] -> ADP [cytosol] + L-alanyl-L-histidine [cytosol] + H+ [cytosol] + phosphate [cytosol] | several | - | - | -
L-alanyl-L-leucine diffusion extracellular to periplasm | L-alanyl-L-leucine [extracellular space] <-> L-alanyl-L-leucine [periplasm] | several | - | - | -
L-alanyl-L-leucine transport via ABC system, periplasmatic | L-alanyl-L-leucine [periplasm] + ATP [cytosol] + H2O [cytosol] -> ADP [cytosol] + L-alanyl-L-leucine [cytosol] + H+ [cytosol] + phosphate [cytosol] | several | - | - | -
L-alanyl-L-threonine diffusion extracellular to periplasm | L-alanyl-L-threonine [extracellular space] <-> L-alanyl-L-threonine [periplasm] | several | - | - | -
L-alanyl-L-threonine transport via ABC system, periplasmatic | L-alanyl-L-threonine [periplasm] + ATP [cytosol] + H2O [cytosol] -> ADP [cytosol] + L-alanyl-L-threonine [cytosol] + H+ [cytosol] + phosphate [cytosol] | several | - | - | -
D-alanine diffusion extracellular to periplasm | D-alanine [extracellular space] <-> D-alanine [periplasm] | several | - | - | -
D-Alanine Transport via Proton Symport, periplasmatic | D-alanine [periplasm] + H+ [periplasm] <-> D-alanine [cytosol] + H+ [cytosol] | several | - | - | -
L-alanine diffusion extracellular to periplasm | L-alanine [extracellular space] <-> L-alanine [periplasm] | several | - | - | -
Transport of Alanine via Pat4, periplasmatic | L-alanine [periplasm] <-> L-alanine [cytosol] | several | - | - | -
L-alanine transport in via proton symport, periplasmatic | L-alanine [periplasm] + H+ [periplasm] -> L-alanine [cytosol] + H+ [cytosol] | several | - | - | -
Allantoin diffusion extracellular to periplasm | Allantoin [extracellular space] <-> Allantoin [periplasm] | several | - | - | -
Allatoin transport in via proton symport, periplasmatic | Allantoin [periplasm] + H+ [periplasm] <-> Allantoin [cytosol] + H+ [cytosol] | several | - | - | -
4-Hydroxyalprazolam Glucuronide diffusion extracellular to periplasm | 4-Hydroxyalprazolam Glucuronide [extracellular space] <-> 4-Hydroxyalprazolam Glucuronide [periplasm] | several | - | - | -
Glucuronate transport in via proton symport 4-Hydroxyalprazolam Glucuronide, periplasmatic | 4-Hydroxyalprazolam Glucuronide [periplasm] + H+ [periplasm] -> 4-Hydroxyalprazolam Glucuronide [cytosol] + H+ [cytosol] | several | - | - | -
beta-glucuronidase reaction product export 4-Hydroxyalprazolam, periplasmatic | 4-Hydroxyalprazolam [cytosol] -> 4-Hydroxyalprazolam [periplasm] | several | - | - | -
4-Hydroxyalprazolam diffusion extracellular to periplasm | 4-Hydroxyalprazolam [extracellular space] <-> 4-Hydroxyalprazolam [periplasm] | several | - | - | -
Alpha-Hydroxyalprazolam Glucuronide diffusion extracellular to periplasm | Alpha-Hydroxyalprazolam Glucuronide [extracellular space] <-> Alpha-Hydroxyalprazolam Glucuronide [periplasm] | several | - | - | -
Glucuronate transport in via proton symport Alpha-Hydroxyalprazolam Glucuronide, periplasmatic | Alpha-Hydroxyalprazolam Glucuronide [periplasm] + H+ [periplasm] -> Alpha-Hydroxyalprazolam Glucuronide [cytosol] + H+ [cytosol] | several | - | - | -
beta-glucuronidase reaction product export Alpha-Hydroxyalprazolam, periplasmatic | Alpha-Hydroxyalprazolam [cytosol] -> Alpha-Hydroxyalprazolam [periplasm] | several | - | - | -
Alpha-Hydroxyalprazolam diffusion extracellular to periplasm | Alpha-Hydroxyalprazolam [extracellular space] <-> Alpha-Hydroxyalprazolam [periplasm] | several | - | - | -
Desmethylalfentanil Glucuronide (AM14 Glucuronide) diffusion extracellular to periplasm | Desmethylalfentanil Glucuronide (AM14 Glucuronide) [extracellular space] <-> Desmethylalfentanil Glucuronide (AM14 Glucuronide) [periplasm] | several | - | - | -
Glucuronate transport in via proton symport Desmethylalfentanil Glucuronide (AM14 Glucuronide), periplasmatic | Desmethylalfentanil Glucuronide (AM14 Glucuronide) [periplasm] + H+ [periplasm] -> Desmethylalfentanil Glucuronide (AM14 Glucuronide) [cytosol] + H+ [cytosol] | several | - | - | -
beta-glucuronidase reaction product export Desmethylalfentanil (AM14), periplasmatic | Desmethylalfentanil (AM14) [cytosol] -> Desmethylalfentanil (AM14) [periplasm] | several | - | - | -
Desmethylalfentanil (AM14) diffusion extracellular to periplasm | Desmethylalfentanil (AM14) [extracellular space] <-> Desmethylalfentanil (AM14) [periplasm] | several | - | - | -
beta-glucuronidase reaction product export AM1c (cyclosporine), periplasmatic | AM1c (cyclosporine) [cytosol] -> AM1c (cyclosporine) [periplasm] | several | - | - | -
AM1c (cyclosporine) diffusion extracellular to periplasm | AM1c (cyclosporine) [extracellular space] <-> AM1c (cyclosporine) [periplasm] | several | - | - | -
AM1c-glucuronide (cyclosporine) diffusion extracellular to periplasm | AM1c-glucuronide (cyclosporine) [extracellular space] <-> AM1c-glucuronide (cyclosporine) [periplasm] | several | - | - | -
Glucuronate transport in via proton symport AM1c-glucuronide (cyclosporine), periplasmatic | AM1c-glucuronide (cyclosporine) [periplasm] + H+ [periplasm] -> AM1c-glucuronide (cyclosporine) [cytosol] + H+ [cytosol] | several | - | - | -
N-(4-Hydroxyphenyl)Propanamide Glucuronide (AM5 Glucuronide) diffusion extracellular to periplasm | N-(4-Hydroxyphenyl)Propanamide Glucuronide (AM5 Glucuronide) [extracellular space] <-> N-(4-Hydroxyphenyl)Propanamide Glucuronide (AM5 Glucuronide) [periplasm] | several | - | - | -
Glucuronate transport in via proton symport N-(4-Hydroxyphenyl)Propanamide Glucuronide (AM5 Glucuronide), periplasmatic | N-(4-Hydroxyphenyl)Propanamide Glucuronide (AM5 Glucuronide) [periplasm] + H+ [periplasm] -> N-(4-Hydroxyphenyl)Propanamide Glucuronide (AM5 Glucuronide) [cytosol] + H+ [cytosol] | several | - | - | -
beta-glucuronidase reaction product export N-(4-Hydroxyphenyl)Propanamide (AM5), periplasmatic | N-(4-Hydroxyphenyl)Propanamide (AM5) [cytosol] -> N-(4-Hydroxyphenyl)Propanamide (AM5) [periplasm] | several | - | - | -
N-(4-Hydroxyphenyl)Propanamide (AM5) diffusion extracellular to periplasm | N-(4-Hydroxyphenyl)Propanamide (AM5) [extracellular space] <-> N-(4-Hydroxyphenyl)Propanamide (AM5) [periplasm] | several | - | - | -
Desmethylnoralfentanil Glucuronide (AM6 Glucuronide) diffusion extracellular to periplasm | Desmethylnoralfentanil Glucuronide (AM6 Glucuronide) [extracellular space] <-> Desmethylnoralfentanil Glucuronide (AM6 Glucuronide) [periplasm] | several | - | - | -
Glucuronate transport in via proton symport Desmethylnoralfentanil Glucuronide (AM6 Glucuronide), periplasmatic | Desmethylnoralfentanil Glucuronide (AM6 Glucuronide) [periplasm] + H+ [periplasm] -> Desmethylnoralfentanil Glucuronide (AM6 Glucuronide) [cytosol] + H+ [cytosol] | several | - | - | -
beta-glucuronidase reaction product export Desmethylnoralfentanil (AM6), periplasmatic | Desmethylnoralfentanil (AM6) [cytosol] -> Desmethylnoralfentanil (AM6) [periplasm] | several | - | - | -
Desmethylnoralfentanil (AM6) diffusion extracellular to periplasm | Desmethylnoralfentanil (AM6) [extracellular space] <-> Desmethylnoralfentanil (AM6) [periplasm] | several | - | - | -
Carboxylamiodarone Glucuronide (M19) diffusion extracellular to periplasm | Carboxylamiodarone Glucuronide (M19) [extracellular space] <-> Carboxylamiodarone Glucuronide (M19) [periplasm] | several | - | - | -
Glucuronate transport in via proton symport Carboxylamiodarone Glucuronide (M19), periplasmatic | Carboxylamiodarone Glucuronide (M19) [periplasm] + H+ [periplasm] -> Carboxylamiodarone Glucuronide (M19) [cytosol] + H+ [cytosol] | several | - | - | -
beta-glucuronidase reaction product export Carboxylamiodarone (M12), periplasmatic | Carboxylamiodarone (M12) [cytosol] -> Carboxylamiodarone (M12) [periplasm] | several | - | - | -
Carboxylamiodarone (M12) diffusion extracellular to periplasm | Carboxylamiodarone (M12) [extracellular space] <-> Carboxylamiodarone (M12) [periplasm] | several | - | - | -
Amiodarone Glucuronide (M16) diffusion extracellular to periplasm | Amiodarone Glucuronide (M16) [extracellular space] <-> Amiodarone Glucuronide (M16) [periplasm] | several | - | - | -
Glucuronate transport in via proton symport Amiodarone Glucuronide (M16), periplasmatic | Amiodarone Glucuronide (M16) [periplasm] + H+ [periplasm] -> Amiodarone Glucuronide (M16) [cytosol] + H+ [cytosol] | several | - | - | -
beta-glucuronidase reaction product export Amiodarone, periplasmatic | Amiodarone [cytosol] -> Amiodarone [periplasm] | several | - | - | -
Amiodarone diffusion extracellular to periplasm | Amiodarone [extracellular space] <-> Amiodarone [periplasm] | several | - | - | -
Amantadine M6 Glucuronide diffusion extracellular to periplasm | Amantadine M6 Glucuronide [extracellular space] <-> Amantadine M6 Glucuronide [periplasm] | several | - | - | -
Glucuronate transport in via proton symport Amantadine M6 Glucuronide, periplasmatic | Amantadine M6 Glucuronide [periplasm] + H+ [periplasm] -> Amantadine M6 Glucuronide [cytosol] + H+ [cytosol] | several | - | - | -
beta-glucuronidase reaction product export Oxidation Product Of M3 M6, periplasmatic | Oxidation Product Of M3 M6 [cytosol] -> Oxidation Product Of M3 M6 [periplasm] | several | - | - | -
Oxidation Product Of M3 M6 diffusion extracellular to periplasm | Oxidation Product Of M3 M6 [extracellular space] <-> Oxidation Product Of M3 M6 [periplasm] | several | - | - | -
4-Aminobenzoylglycine Glucuronide diffusion extracellular to periplasm | 4-Aminobenzoylglycine Glucuronide [extracellular space] <-> 4-Aminobenzoylglycine Glucuronide [periplasm] | several | - | - | -
Glucuronate transport in via proton symport 4-Aminobenzoylglycine Glucuronide, periplasmatic | 4-Aminobenzoylglycine Glucuronide [periplasm] + H+ [periplasm] -> 4-Aminobenzoylglycine Glucuronide [cytosol] + H+ [cytosol] | several | - | - | -
beta-glucuronidase reaction product export 4-Aminobenzoylglycine, periplasmatic | 4-Aminobenzoylglycine [cytosol] -> 4-Aminobenzoylglycine [periplasm] | several | - | - | -
4-Aminobenzoylglycine diffusion extracellular to periplasm | 4-Aminobenzoylglycine [extracellular space] <-> 4-Aminobenzoylglycine [periplasm] | several | - | - | -
7-Amino Nitrozepam diffusion extracellular to periplasm | 7-Amino Nitrozepam [extracellular space] <-> 7-Amino Nitrozepam [periplasm] | several | - | - | -
L-arabinose diffusion extracellular to periplasm | L-arabinose [extracellular space] <-> L-arabinose [periplasm] | several | - | - | -
L-arabinose transport via ABC system, periplasmatic | L-arabinose [periplasm] + ATP [cytosol] + H2O [cytosol] -> ADP [cytosol] + L-arabinose [cytosol] + H+ [cytosol] + phosphate [cytosol] | several | 3.6.3.17 | - | -
L-arabinose transport via proton symport, periplasmatic | L-arabinose [periplasm] + H+ [periplasm] <-> L-arabinose [cytosol] + H+ [cytosol] | several | - | - | -
Arbutin diffusion extracellular to periplasm | Arbutin [extracellular space] <-> Arbutin [periplasm] | several | - | - | -
arbutin transport via PEP:Pyr PTS, periplasmatic | Arbutin [periplasm] + Phosphoenolpyruvate [cytosol] -> Arbutin 6-phosphate [cytosol] + Pyruvate [cytosol] | several | - | - | -
L-arginine diffusion extracellular to periplasm | L-arginine [extracellular space] <-> L-arginine [periplasm] | several | - | - | -
Y+Lat2 Utilized Transport, periplasmatic | L-arginine [periplasm] + Ornithine [cytosol] <-> L-arginine [cytosol] + Ornithine [periplasm] | several | - | - | -
ornithine transport via ABC system, periplasmatic | ATP [cytosol] + H2O [cytosol] + Ornithine [periplasm] -> ADP [cytosol] + H+ [cytosol] + Ornithine [cytosol] + phosphate [cytosol] | several | 3.6.3.21 | - | -
putrescine/ornithine antiporter, periplasmatic | Ornithine [cytosol] + Putrescine [periplasm] <-> Ornithine [periplasm] + Putrescine [cytosol] | several | - | - | -
Ornithine diffusion extracellular to periplasm | Ornithine [extracellular space] <-> Ornithine [periplasm] | several | - | - | -
putrescine excretion (cytosol to extracellular), periplasmatic | Putrescine [cytosol] -> Putrescine [periplasm] | several | - | - | -
Putrescine-ABC transport, periplasmatic | ATP [cytosol] + H2O [cytosol] + Putrescine [periplasm] -> ADP [cytosol] + H+ [cytosol] + phosphate [cytosol] + Putrescine [cytosol] | several | 3.6.3.31 | - | -
putrescine transport in via proton symport, periplasmatic | H+ [periplasm] + Putrescine [periplasm] -> H+ [cytosol] + Putrescine [cytosol] | several | - | - | -
Putrescine diffusion extracellular to periplasm | Putrescine [extracellular space] <-> Putrescine [periplasm] | several | - | - | -
L-asparagine diffusion extracellular to periplasm | L-asparagine [extracellular space] <-> L-asparagine [periplasm] | several | - | - | -
L-asparagine reversible transport via proton symport, periplasmatic | L-asparagine [periplasm] + H+ [periplasm] <-> L-asparagine [cytosol] + H+ [cytosol] | several | - | - | -
arsenite diffusion extracellular to periplasm | arsenite [extracellular space] <-> arsenite [periplasm] | several | - | - | -
arsenite transport via diffusion, periplasmatic | arsenite [periplasm] <-> arsenite [cytosol] | several | - | - | -
arsenate diffusion extracellular to periplasm | arsenate [extracellular space] <-> arsenate [periplasm] | several | - | - | -
Arsenate transport via permease, periplasmatic | arsenate [periplasm] <-> arsenate [cytosol] | several | - | - | -
L-aspartate diffusion extracellular to periplasm | L-aspartate [extracellular space] <-> L-aspartate [periplasm] | several | - | - | -
L-aspartate transport via ABC system, periplasmatic | L-aspartate [periplasm] + ATP [cytosol] + H2O [cytosol] -> ADP [cytosol] + L-aspartate [cytosol] + H+ [cytosol] + phosphate [cytosol] | several | 3.6.3.21 | - | -
Aspartate transport via proton symport (2 H) irreversible, periplasmatic | L-aspartate [periplasm] + 2 H+ [periplasm] -> L-aspartate [cytosol] + 2 H+ [cytosol] | several | - | - | -
L-asparate transport via proton symport (3 H), periplasmatic | L-aspartate [periplasm] + 3 H+ [periplasm] -> L-aspartate [cytosol] + 3 H+ [cytosol] | several | - | - | -
beta-glucuronidase reaction product export atorvastatin-acid, periplasmatic | atorvastatin-acid [cytosol] -> atorvastatin-acid [periplasm] | several | - | - | -
atorvastatin-acid diffusion extracellular to periplasm | atorvastatin-acid [extracellular space] <-> atorvastatin-acid [periplasm] | several | - | - | -
atorvastatin-acyl-glucuronide / G2 diffusion extracellular to periplasm | atorvastatin-acyl-glucuronide / G2 [extracellular space] <-> atorvastatin-acyl-glucuronide / G2 [periplasm] | several | - | - | -
Glucuronate transport in via proton symport atorvastatin-acyl-glucuronide / G2, periplasmatic | atorvastatin-acyl-glucuronide / G2 [periplasm] + H+ [periplasm] -> atorvastatin-acyl-glucuronide / G2 [cytosol] + H+ [cytosol] | several | - | - | -
atorvastatin-ether-glucuronide -G1 diffusion extracellular to periplasm | atorvastatin-ether-glucuronide -G1 [extracellular space] <-> atorvastatin-ether-glucuronide -G1 [periplasm] | several | - | - | -
Glucuronate transport in via proton symport atorvastatin-ether-glucuronide -G1, periplasmatic | atorvastatin-ether-glucuronide -G1 [periplasm] + H+ [periplasm] -> atorvastatin-ether-glucuronide -G1 [cytosol] + H+ [cytosol] | several | - | - | -
atorvastatin-lactone-ether-glucuronide / G3 diffusion extracellular to periplasm | atorvastatin-lactone-ether-glucuronide / G3 [extracellular space] <-> atorvastatin-lactone-ether-glucuronide / G3 [periplasm] | several | - | - | -
Glucuronate transport in via proton symport atorvastatin-lactone-ether-glucuronide / G3, periplasmatic | atorvastatin-lactone-ether-glucuronide / G3 [periplasm] + H+ [periplasm] -> atorvastatin-lactone-ether-glucuronide / G3 [cytosol] + H+ [cytosol] | several | - | - | -
beta-glucuronidase reaction product export atorvastatin-lactone, periplasmatic | atorvastatin-lactone [cytosol] -> atorvastatin-lactone [periplasm] | several | - | - | -
atorvastatin-lactone diffusion extracellular to periplasm | atorvastatin-lactone [extracellular space] <-> atorvastatin-lactone [periplasm] | several | - | - | -
Bis-(P-Hydroxy-Phenyl)-Pyridyl-2-Methane Glucuronide diffusion extracellular to periplasm | Bis-(P-Hydroxy-Phenyl)-Pyridyl-2-Methane Glucuronide [extracellular space] <-> Bis-(P-Hydroxy-Phenyl)-Pyridyl-2-Methane Glucuronide [periplasm] | several | - | - | -
Glucuronate transport in via proton symport Bis-(P-Hydroxy-Phenyl)-Pyridyl-2-Methane Glucuronide, periplasmatic | Bis-(P-Hydroxy-Phenyl)-Pyridyl-2-Methane Glucuronide [periplasm] + H+ [periplasm] -> Bis-(P-Hydroxy-Phenyl)-Pyridyl-2-Methane Glucuronide [cytosol] + H+ [cytosol] | several | - | - | -
beta-glucuronidase reaction product export (Bis-(P-Hydroxyphenyl)-Pyridyl-2-Methane, periplasmatic | (Bis-(P-Hydroxyphenyl)-Pyridyl-2-Methane [cytosol] -> (Bis-(P-Hydroxyphenyl)-Pyridyl-2-Methane [periplasm] | several | - | - | -
(Bis-(P-Hydroxyphenyl)-Pyridyl-2-Methane diffusion extracellular to periplasm | (Bis-(P-Hydroxyphenyl)-Pyridyl-2-Methane [extracellular space] <-> (Bis-(P-Hydroxyphenyl)-Pyridyl-2-Methane [periplasm] | several | - | - | -
beta-glucuronidase reaction product export BILR 355, periplasmatic | BILR 355 [cytosol] -> BILR 355 [periplasm] | several | - | - | -
BILR 355 diffusion extracellular to periplasm | BILR 355 [extracellular space] <-> BILR 355 [periplasm] | several | - | - | -
BILR M10 diffusion extracellular to periplasm | BILR M10 [extracellular space] <-> BILR M10 [periplasm] | several | - | - | -
Glucuronate transport in via proton symport BILR M10, periplasmatic | BILR M10 [periplasm] + H+ [periplasm] -> BILR M10 [cytosol] + H+ [cytosol] | several | - | - | -
BILR M12 diffusion extracellular to periplasm | BILR M12 [extracellular space] <-> BILR M12 [periplasm] | several | - | - | -
Glucuronate transport in via proton symport BILR M12, periplasmatic | BILR M12 [periplasm] + H+ [periplasm] -> BILR M12 [cytosol] + H+ [cytosol] | several | - | - | -
beta-glucuronidase reaction product export BILR M14, periplasmatic | BILR M14 [cytosol] -> BILR M14 [periplasm] | several | - | - | -
BILR M14 diffusion extracellular to periplasm | BILR M14 [extracellular space] <-> BILR M14 [periplasm] | several | - | - | -
BILR M15 diffusion extracellular to periplasm | BILR M15 [extracellular space] <-> BILR M15 [periplasm] | several | - | - | -
Glucuronate transport in via proton symport BILR M15, periplasmatic | BILR M15 [periplasm] + H+ [periplasm] -> BILR M15 [cytosol] + H+ [cytosol] | several | - | - | -
BILR M16 diffusion extracellular to periplasm | BILR M16 [extracellular space] <-> BILR M16 [periplasm] | several | - | - | -
Glucuronate transport in via proton symport BILR M16, periplasmatic | BILR M16 [periplasm] + H+ [periplasm] -> BILR M16 [cytosol] + H+ [cytosol] | several | - | - | -
beta-glucuronidase reaction product export BILR M7, periplasmatic | BILR M7 [cytosol] -> BILR M7 [periplasm] | several | - | - | -
BILR M7 diffusion extracellular to periplasm | BILR M7 [extracellular space] <-> BILR M7 [periplasm] | several | - | - | -
Bosentan Glucuronide diffusion extracellular to periplasm | Bosentan Glucuronide [extracellular space] <-> Bosentan Glucuronide [periplasm] | several | - | - | -
Glucuronate transport in via proton symport Bosentan Glucuronide, periplasmatic | Bosentan Glucuronide [periplasm] + H+ [periplasm] -> Bosentan Glucuronide [cytosol] + H+ [cytosol] | several | - | - | -
beta-glucuronidase reaction product export Bosentan, periplasmatic | Bosentan [cytosol] -> Bosentan [periplasm] | several | - | - | -
Bosentan diffusion extracellular to periplasm | Bosentan [extracellular space] <-> Bosentan [periplasm] | several | - | - | -
Biotin diffusion extracellular to periplasm | Biotin [extracellular space] <-> Biotin [periplasm] | several | - | - | -
Biotin uptake via permease (reversible), periplasmatic | Biotin [periplasm] <-> Biotin [cytosol] | several | - | - | -
butanesulfonate diffusion extracellular to periplasm | butanesulfonate [extracellular space] <-> butanesulfonate [periplasm] | several | - | - | -
butanesulfonate transport via ABC system, periplasmatic | ATP [cytosol] + butanesulfonate [periplasm] + H2O [cytosol] -> ADP [cytosol] + butanesulfonate [cytosol] + H+ [cytosol] + phosphate [cytosol] | several | - | - | -
butyrate diffusion extracellular to periplasm | Butyrate [extracellular space] <-> Butyrate [periplasm] | several | - | - | -
Butyrate Transport via Proton Symport, Reversible, periplasmatic | Butyrate [periplasm] + H+ [periplasm] <-> Butyrate [cytosol] + H+ [cytosol] | several | - | - | -
Benzoic Acid Glucuronide diffusion extracellular to periplasm | Benzoic Acid Glucuronide [extracellular space] <-> Benzoic Acid Glucuronide [periplasm] | several | - | - | -
Glucuronate transport in via proton symport Benzoic Acid Glucuronide, periplasmatic | Benzoic Acid Glucuronide [periplasm] + H+ [periplasm] -> Benzoic Acid Glucuronide [cytosol] + H+ [cytosol] | several | - | - | -
beta-glucuronidase reaction product export Benzoate, periplasmatic | benzoate [cytosol] -> benzoate [periplasm] | several | - | - | -
benzoate diffusion extracellular to periplasm | benzoate [extracellular space] <-> benzoate [periplasm] | several | - | - | -
chenodeoxycholate diffusion extracellular to periplasm | chenodeoxycholate [extracellular space] <-> chenodeoxycholate [periplasm] | several | - | - | -
Bile acid transport, chenodeoxycholate, periplasmatic | chenodeoxycholate [periplasm] + H+ [periplasm] <-> chenodeoxycholate [cytosol] + H+ [cytosol] | several | - | - | -
calcium(2+) diffusion extracellular to periplasm | calcium(2+) [extracellular space] <-> calcium(2+) [periplasm] | several | 3.6.3.8 | - | -
Calcium transport via proton antiport, irreversible, periplasmatic | calcium(2+) [periplasm] + H+ [cytosol] -> calcium(2+) [cytosol] + H+ [periplasm] | several | - | - | -
S-carboxy ibuprofen glucuronide diffusion extracellular to periplasm | S-carboxy ibuprofen glucuronide [extracellular space] <-> S-carboxy ibuprofen glucuronide [periplasm] | several | - | - | -
Glucuronate transport in via proton symport (in),S-carboxy ibuprofen glucuronide, periplasmatic | S-carboxy ibuprofen glucuronide [periplasm] + H+ [periplasm] -> S-carboxy ibuprofen glucuronide [cytosol] + H+ [cytosol] | several | - | - | -
beta-glucuronidase reaction product export,S-carboxy ibuprofen, periplasmatic | S-carboxy ibuprofen [cytosol] -> S-carboxy ibuprofen [periplasm] | several | - | - | -
S-carboxy ibuprofen diffusion extracellular to periplasm | S-carboxy ibuprofen [extracellular space] <-> S-carboxy ibuprofen [periplasm] | several | - | - | -
Cob(I)alamin diffusion extracellular to periplasm | Cob(I)alamin [extracellular space] <-> Cob(I)alamin [periplasm] | several | - | - | -
Cob(1)alamin transport via ABC system, periplasmatic | ATP [cytosol] + Cob(I)alamin [periplasm] + H2O [cytosol] -> ADP [cytosol] + Cob(I)alamin [cytosol] + H+ [cytosol] + phosphate [cytosol] | several | 3.6.3.33 | - | -
Cobalamin secretion, periplasmatic | Cob(I)alamin [cytosol] -> Cob(I)alamin [periplasm] | several | - | - | -
Cob(II)alamin diffusion extracellular to periplasm | Cob(II)alamin [extracellular space] <-> Cob(II)alamin [periplasm] | several | - | - | -
Cob(II)alamin transport via ABC system, periplasmatic | ATP [cytosol] + Cob(II)alamin [periplasm] + H2O [cytosol] -> ADP [cytosol] + Cob(II)alamin [cytosol] + H+ [cytosol] + phosphate [cytosol] | several | - | - | -
Carbamazepine Glucuronide diffusion extracellular to periplasm | Carbamazepine Glucuronide [extracellular space] <-> Carbamazepine Glucuronide [periplasm] | several | - | - | -
Glucuronate transport in via proton symport Carbamazepine Glucuronide, periplasmatic | Carbamazepine Glucuronide [periplasm] + H+ [periplasm] -> Carbamazepine Glucuronide [cytosol] + H+ [cytosol] | several | - | - | -
beta-glucuronidase reaction product export Carbamazepine, periplasmatic | Carbamazepine [cytosol] -> Carbamazepine [periplasm] | several | - | - | -
Carbamazepine diffusion extracellular to periplasm | Carbamazepine [extracellular space] <-> Carbamazepine [periplasm] | several | - | - | -
cadmium transport out via ABC system, periplasmatic | ATP [cytosol] + Cadmium [cytosol] + H2O [cytosol] -> ADP [cytosol] + Cadmium [periplasm] + H+ [cytosol] + phosphate [cytosol] | several | - | - | -
Cadmium diffusion extracellular to periplasm | Cadmium [extracellular space] <-> Cadmium [periplasm] | several | - | - | -
CD6168 Glucuronide diffusion extracellular to periplasm | CD6168 Glucuronide [extracellular space] <-> CD6168 Glucuronide [periplasm] | several | - | - | -
Glucuronate transport in via proton symport CD6168 Glucuronide, periplasmatic | CD6168 Glucuronide [periplasm] + H+ [periplasm] -> CD6168 Glucuronide [cytosol] + H+ [cytosol] | several | - | - | -
beta-glucuronidase reaction product export CD6168, periplasmatic | CD6168 [cytosol] -> CD6168 [periplasm] | several | - | - | -
CD6168 diffusion extracellular to periplasm | CD6168 [extracellular space] <-> CD6168 [periplasm] | several | - | - | -
cellobiose diffusion extracellular to periplasm | cellobiose [extracellular space] <-> cellobiose [periplasm] | several | - | - | -
cellobiose transport via PEPPyr PTS, periplasmatic | cellobiose [periplasm] + Phosphoenolpyruvate [cytosol] -> 6-Phospho-beta-D-glucosyl-(1,4)-D-glucose [cytosol] + Pyruvate [cytosol] | several | - | - | -
L-cysteinylglycine diffusion extracellular to periplasm | L-cysteinylglycine [extracellular space] <-> L-cysteinylglycine [periplasm] | several | - | - | -
L-cysteinylglycine transport via ABC system, periplasmatic | ATP [cytosol] + L-cysteinylglycine [periplasm] + H2O [cytosol] -> ADP [cytosol] + L-cysteinylglycine [cytosol] + H+ [cytosol] + phosphate [cytosol] | several | - | - | -
Chloramphenicol 3-Glucuronide diffusion extracellular to periplasm | Chloramphenicol 3-Glucuronide [extracellular space] <-> Chloramphenicol 3-Glucuronide [periplasm] | several | - | - | -
Glucuronate transport in via proton symport Chloramphenicol 3-Glucuronide, periplasmatic | Chloramphenicol 3-Glucuronide [periplasm] + H+ [periplasm] -> Chloramphenicol 3-Glucuronide [cytosol] + H+ [cytosol] | several | - | - | -
beta-glucuronidase reaction product export Chloramphenicol, periplasmatic | Chloramphenicol [cytosol] -> Chloramphenicol [periplasm] | several | - | - | -
Chloramphenicol diffusion extracellular to periplasm | Chloramphenicol [extracellular space] <-> Chloramphenicol [periplasm] | several | - | - | -
Cholate diffusion extracellular to periplasm | Cholate [extracellular space] <-> Cholate [periplasm] | several | - | - | -
Bile acid transport, cholate, periplasmatic | Cholate [periplasm] + H+ [periplasm] <-> Cholate [cytosol] + H+ [cytosol] | several | - | - | -
Choline diffusion extracellular to periplasm | Choline [extracellular space] <-> Choline [periplasm] | several | - | - | -
choline transport via proton symport, reversible, periplasmatic | Choline [periplasm] + H+ [periplasm] <-> Choline [cytosol] + H+ [cytosol] | several | - | - | -
Citrate diffusion extracellular to periplasm | Citrate [extracellular space] <-> Citrate [periplasm] | several | - | - | -
Citrate transport via succinate antiport, periplasmatic | Citrate [periplasm] + Succinate [cytosol] <-> Citrate [cytosol] + Succinate [periplasm] | several | - | - | -
succinate transport via proton symport (2 H), periplasmatic | 2 H+ [periplasm] + Succinate [periplasm] -> 2 H+ [cytosol] + Succinate [cytosol] | several | - | - | -
Succinate transport via diffusion, periplasmatic | Succinate [cytosol] <-> Succinate [periplasm] | several | - | - | -
Succintate transport via proton symport (3 H), periplasmatic | 3 H+ [periplasm] + Succinate [periplasm] -> 3 H+ [cytosol] + Succinate [cytosol] | several | - | - | -
Succinate diffusion extracellular to periplasm | Succinate [extracellular space] <-> Succinate [periplasm] | several | - | - | -
iron (III) dicitrate transport via ABC system, periplasmatic | ATP [cytosol] + 2 Citrate [periplasm] + Fe3+ [periplasm] + H2O [cytosol] -> ADP [cytosol] + 2 Citrate [cytosol] + Fe3+ [cytosol] + H+ [cytosol] + phosphate [cytosol] | several | - | - | -
Carboxycelecoxib Glucuronide diffusion extracellular to periplasm | Carboxycelecoxib Glucuronide [extracellular space] <-> Carboxycelecoxib Glucuronide [periplasm] | several | - | - | -
Glucuronate transport in via proton symport Carboxycelecoxib Glucuronide, periplasmatic | Carboxycelecoxib Glucuronide [periplasm] + H+ [periplasm] -> Carboxycelecoxib Glucuronide [cytosol] + H+ [cytosol] | several | - | - | -
beta-glucuronidase reaction product export Carboxycelecoxib, periplasmatic | Carboxycelecoxib [cytosol] -> Carboxycelecoxib [periplasm] | several | - | - | -
Carboxycelecoxib diffusion extracellular to periplasm | Carboxycelecoxib [extracellular space] <-> Carboxycelecoxib [periplasm] | several | - | - | -
Celecoxib Glucuronide diffusion extracellular to periplasm | Celecoxib Glucuronide [extracellular space] <-> Celecoxib Glucuronide [periplasm] | several | - | - | -
Glucuronate transport in via proton symport Celecoxib Glucuronide, periplasmatic | Celecoxib Glucuronide [periplasm] + H+ [periplasm] -> Celecoxib Glucuronide [cytosol] + H+ [cytosol] | several | - | - | -
beta-glucuronidase reaction product export Celecoxib, periplasmatic | Celecoxib [cytosol] -> Celecoxib [periplasm] | several | - | - | -
Celecoxib diffusion extracellular to periplasm | Celecoxib [extracellular space] <-> Celecoxib [periplasm] | several | - | - | -
beta-glucuronidase reaction product export Clopidogrel Carboxylic Acid, periplasmatic | Clopidogrel Carboxylic Acid [cytosol] -> Clopidogrel Carboxylic Acid [periplasm] | several | - | - | -
Clopidogrel Carboxylic Acid diffusion extracellular to periplasm | Clopidogrel Carboxylic Acid [extracellular space] <-> Clopidogrel Carboxylic Acid [periplasm] | several | - | - | -
Clopidogrel Acyl-Beta-D-Glucuronide diffusion extracellular to periplasm | Clopidogrel Acyl-Beta-D-Glucuronide [extracellular space] <-> Clopidogrel Acyl-Beta-D-Glucuronide [periplasm] | several | - | - | -
Glucuronate transport in via proton symport Clopidogrel Acyl-Beta-D-Glucuronide, periplasmatic | Clopidogrel Acyl-Beta-D-Glucuronide [periplasm] + H+ [periplasm] -> Clopidogrel Acyl-Beta-D-Glucuronide [cytosol] + H+ [cytosol] | several | - | - | -
Chloride diffusion extracellular to periplasm | Chloride [extracellular space] <-> Chloride [periplasm] | several | - | - | -
Major Facilitator(MFS) TCDB:2.A.1.14.6, periplasmatic | Chloride [periplasm] <-> Chloride [cytosol] | several | - | - | -
carbon dioxide diffusion extracellular to periplasm | CO2 [extracellular space] <-> CO2 [periplasm] | several | - | - | -
CO2 Transporter via Diffusion, periplasmatic | CO2 [periplasm] <-> CO2 [cytosol] | several | - | - | -
Co2+ diffusion extracellular to periplasm | Co2+ [extracellular space] <-> Co2+ [periplasm] | several | - | - | -
cobalt transport in/out via permease (no H+), periplasmatic | Co2+ [cytosol] <-> Co2+ [periplasm] | several | - | - | -
L-Carnitine diffusion extracellular to periplasm | L-Carnitine [extracellular space] <-> L-Carnitine [periplasm] | several | - | - | -
Carnitine/butyrobetaine antiporter, periplasmatic | L-Carnitine [periplasm] + gamma-butyrobetaine [cytosol] <-> L-Carnitine [cytosol] + gamma-butyrobetaine [periplasm] | several | - | - | -
gamma-butyrobetaine diffusion extracellular to periplasm | gamma-butyrobetaine [extracellular space] <-> gamma-butyrobetaine [periplasm] | several | - | - | -
beta-glucuronidase reaction product export cerivastatin-M1, periplasmatic | cerivastatin-M1 [cytosol] -> cerivastatin-M1 [periplasm] | several | - | - | -
cerivastatin-M1 diffusion extracellular to periplasm | cerivastatin-M1 [extracellular space] <-> cerivastatin-M1 [periplasm] | several | - | - | -
beta-glucuronidase reaction product export cerivastatin-M23, periplasmatic | cerivastatin-M23 [cytosol] -> cerivastatin-M23 [periplasm] | several | - | - | -
cerivastatin-M23 diffusion extracellular to periplasm | cerivastatin-M23 [extracellular space] <-> cerivastatin-M23 [periplasm] | several | - | - | -
cytosine diffusion extracellular to periplasm | cytosine [extracellular space] <-> cytosine [periplasm] | several | - | - | -
cytosine transport in via proton symport, periplasmatic | cytosine [periplasm] + H+ [periplasm] -> cytosine [cytosol] + H+ [cytosol] | several | - | - | -
crotonobetaine diffusion extracellular to periplasm | crotonobetaine [extracellular space] <-> crotonobetaine [periplasm] | several | - | - | -